Path2Models BMID000000142459: Biotin metabolism
Organism: Octadecabacter arcticus 238
10 reactions and 11 genes.
The model assigns no subsystems; reactions are grouped by the KEGG pathway of their KEGG reaction, so a group may be only a fragment of its pathway. Arrows are two-way because the pipeline did not curate directions.

1. Biotinyl-5'-AMP:apo-[carboxylase] ligase (AMP-forming) (MNXR48741_i), EC 6.3.4.10, 6.3.4.11, 6.3.4.15, 6.3.4.9
   H(+) + AMP + Holo-[carboxylase] <-> biotinyl-5'-AMP + Apo-[carboxylase]  (intracellular)
   Genes: OA238_c28520

2. biotin:CoA ligase (AMP-forming) (MNXR934_i), EC 6.2.1.11, 6.3.4.10, 6.3.4.11, 6.3.4.15, 6.3.4.9
   H(+) + ATP + biotin <-> diphosphate(3-) + biotinyl-5'-AMP  (intracellular)
   Genes: OA238_c28520

3. 3-hydroxyglutaryl-[acp]-methyl-ester:NADP+ oxidoreductase (MNXR61368_i), EC 1.1.1.100
   H(+) + NADPH + 3-Ketoglutaryl-[acp] methyl ester <-> NADP(+) + 3-Hydroxyglutaryl-[acp] methyl ester  (intracellular)
   Genes: OA238_c10740 or OA238_c14290 or OA238_c28430 or OA238_c35090 or OA238_c39850

4. 3-hydroxyglutaryl-[acp]-methyl-ester hydro-lyase (MNXR61369_i), EC 4.2.1.59
   H2O + Enoylglutaryl-[acp] methyl ester <-> 3-Hydroxyglutaryl-[acp] methyl ester  (intracellular)
   Genes: OA238_c21600

5. glutaryl-[acp]-methyl-ester:NADP+ oxidoreductase (MNXR61370_i), EC 1.3.1.10
   H(+) + NADPH + Enoylglutaryl-[acp] methyl ester <-> NADP(+) + Glutaryl-[acp] methyl ester  (intracellular)
   Genes: OA238_c22390 or OA238_c30600

6. glutaryl-[acp]-methyl-ester:malonyl-[acyl-carrier protein] C-acyltransferase (decarboxylating) (MNXR61371_i), EC 2.3.1.179, 2.3.1.41
   CO(2) + holo-[acyl-carrier protein] + 3-Ketopimeloyl-[acp] methyl ester <-> carboxyacetyl-[acyl-carrier protein] + Glutaryl-[acp] methyl ester  (intracellular)
   Genes: OA238_c30590 or OA238_c10770

7. malonyl-[acyl-carrier protein]-methyl-ester:malonyl-[acyl-carrier protein] C-acyltransferase (MNXR61367_i), EC 2.3.1.179, 2.3.1.41
   CO(2) + holo-[acyl-carrier protein] + 3-Ketoglutaryl-[acp] methyl ester <-> carboxyacetyl-[acyl-carrier protein] + Malonyl-[acp] methyl ester  (intracellular)
   Genes: OA238_c30590 or OA238_c10770

8. 3-hydroxypimeloyl-[acp]-methyl-ester:NADP+ oxidoreductase (MNXR61372_i), EC 1.1.1.100
   H(+) + NADPH + 3-Ketopimeloyl-[acp] methyl ester <-> NADP(+) + 3-Hydroxypimeloyl-[acp] methyl ester  (intracellular)
   Genes: OA238_c10740 or OA238_c14290 or OA238_c28430 or OA238_c35090 or OA238_c39850

9. 3-hydroxypimeloyl-[acp]-methyl-ester hydro-lyase (MNXR61373_i), EC 4.2.1.59
   H2O + Enoylpimeloyl-[acp] methyl ester <-> 3-Hydroxypimeloyl-[acp] methyl ester  (intracellular)
   Genes: OA238_c21600

10. pimelyl-[acyl-carrier protein]-methyl-ester:NADP+ oxidoreductase (MNXR61374_i), EC 1.3.1.10
   H(+) + NADPH + Enoylpimeloyl-[acp] methyl ester <-> Pimelyl-[acyl-carrier protein] methyl ester + NADP(+)  (intracellular)
   Genes: OA238_c22390 or OA238_c30600

Genes: OA238_c28520, OA238_c10740, OA238_c14290, OA238_c28430, OA238_c35090, OA238_c39850, OA238_c21600, OA238_c22390, OA238_c30600, OA238_c30590, OA238_c10770